# Teichoic acid biosynthesis - Flavobacterium psychrophilum V3-5
KEGG pathway fpv00552
Organism: Flavobacterium psychrophilum V3-5 (Prokaryotes > Bacteria > Bacteroidota > Flavobacterium)
The steps and any description are KEGG's general ones. This genome's genes are matched to them by orthology.
Class: Metabolism > Glycan biosynthesis and metabolism

Teichoic acids (TAs) are a class of cell surface glycopolymers found in the cell wall of Gram-positive bacteria. They are anionic polymers consisting of glycerol phosphate (GroP) or ribitol phosphate (RboP) repeat units linked by phosphodiester bonds. There are two types of teichoic acids: wall teichoic acid (WTA), which is attached to peptidoglycan by a disaccharide linkage unit, and lipoteichoic acid (LTA), which is attached to the plasma membrane by the Glc-DAG anchor. The repat units of both WTA and LTA may further be modified by glycosyl residues and/or D-alanine esters, generating structural variations.

Reactions
di-trans,poly-cis-Undecaprenyl diphosphate => di-trans,poly-cis-Undecaprenyl phosphate. di-trans,poly-cis-Undecaprenyl diphosphate + H2O <=> di-trans,poly-cis-Undecaprenyl phosphate + Orthophosphate (R05627, EC 3.6.1.27). Catalysed by undecaprenyl-diphosphatase: IA03_11690; undecaprenyl-diphosphatase: IA03_10260.
